Nucleotide metabolism - Cryobacterium arcticum
KEGG pathway cart01232
Organism: Cryobacterium arcticum (Prokaryotes > Bacteria > Actinomycetota > Cryobacterium)
The steps and any description are KEGG's general ones. This genome's genes are matched to them by orthology.
Class: Pathway map

## Deoxyribonucleotide biosynthesis, ADP/GDP/CDP/UDP => dATP/dGTP/dCTP/dUTP (module M00053, complete in this genome)
1) ADP => dADP. dADP + Thioredoxin disulfide + H2O <=> Thioredoxin + ADP (R02017, EC 1.17.4.1). Catalysed by ribonucleoside-diphosphate reductase alpha chain: PA27867_0362; ribonucleoside-diphosphate reductase beta chain: PA27867_0363.
2) dADP <=> dATP. ATP + dADP <=> ADP + dATP (R01137, EC 2.7.4.6). Catalysed by nucleoside-diphosphate kinase: PA27867_1955.
3) New starting compound: GDP => dGDP. dGDP + Thioredoxin disulfide + H2O <=> GDP + Thioredoxin (R02019, EC 1.17.4.1). Catalysed by ribonucleoside-diphosphate reductase alpha chain: PA27867_0362; ribonucleoside-diphosphate reductase beta chain: PA27867_0363.
4) dGDP <=> dGTP. ATP + dGDP <=> ADP + dGTP (R01857, EC 2.7.4.6). Catalysed by nucleoside-diphosphate kinase: PA27867_1955.
5) New starting compound: CDP => dCDP. dCDP + Thioredoxin disulfide + H2O <=> Thioredoxin + CDP (R02024, EC 1.17.4.1). Catalysed by ribonucleoside-diphosphate reductase alpha chain: PA27867_0362; ribonucleoside-diphosphate reductase beta chain: PA27867_0363.
6) dCDP <=> dCTP. ATP + dCDP <=> ADP + dCTP (R02326, EC 2.7.4.6). Catalysed by nucleoside-diphosphate kinase: PA27867_1955.
7) New starting compound: UDP <=> dUDP. dUDP + Thioredoxin disulfide + H2O <=> Thioredoxin + UDP (R02018, EC 1.17.4.1). Catalysed by ribonucleoside-diphosphate reductase alpha chain: PA27867_0362; ribonucleoside-diphosphate reductase beta chain: PA27867_0363.
8) dUDP <=> dUTP. ATP + dUDP <=> ADP + dUTP (R02331, EC 2.7.4.6). Catalysed by nucleoside-diphosphate kinase: PA27867_1955.

## Pyrimidine deoxyribonucleotide biosynthesis, UDP => dTTP (module M00938, complete in this genome)
1) UDP <=> dUDP. Reaction R02018 (PA27867_0362, PA27867_0363), as in step 7 of module M00053.
2) dUDP <=> dUTP. Reaction R02331 (PA27867_1955), as in step 8 of module M00053.
3) dUTP => dUMP. dUTP + H2O <=> dUMP + Diphosphate (R02100, EC 3.6.1.23). Catalysed by dUTP diphosphatase: PA27867_1914.
4) dUMP => dTMP. dUMP + 5,10-Methylenetetrahydrofolate <=> Dihydrofolate + dTMP (R02101, EC 2.1.1.45). Catalysed by thymidylate synthase: PA27867_1399.
5) dTMP => dTDP. ATP + dTMP <=> ADP + dTDP (R02094, EC 2.7.4.9). Catalysed by dTMP kinase: PA27867_0520.
6) dTDP <=> dTTP. ATP + dTDP <=> ADP + dTTP (R02093, EC 2.7.4.6). Catalysed by nucleoside-diphosphate kinase: PA27867_1955.

## Guanine ribonucleotide biosynthesis, IMP => GDP,GTP (module M00050, complete in this genome)
1) IMP => Xanthosine 5'-phosphate. IMP + NAD+ + H2O <=> Xanthosine 5'-phosphate + NADH + H+ (R01130, EC 1.1.1.205). Catalysed by IMP dehydrogenase: PA27867_2897, PA27867_2898.
2) Xanthosine 5'-phosphate => GMP. ATP + Xanthosine 5'-phosphate + Ammonia <=> AMP + Diphosphate + GMP (R01230, EC 6.3.5.2). Catalysed by GMP synthase (glutamine-hydrolysing): PA27867_0222, PA27867_1400, PA27867_2890. Alternatively: ATP + Xanthosine 5'-phosphate + L-Glutamine + H2O <=> AMP + Diphosphate + GMP + L-Glutamate (R01231, EC 6.3.5.2). Catalysed by GMP synthase (glutamine-hydrolysing): PA27867_0222, PA27867_1400, PA27867_2890.
3) GMP <=> GDP. ATP + GMP <=> ADP + GDP (R00332, EC 2.7.4.8). Catalysed by guanylate kinase: PA27867_1845.
4) GDP <=> GTP. ATP + GDP <=> ADP + GTP (R00330, EC 2.7.4.6). Catalysed by nucleoside-diphosphate kinase: PA27867_1955.

## Pyrimidine ribonucleotide biosynthesis, UMP => UDP/UTP,CDP/CTP (module M00052, complete in this genome)
1) UMP <=> UDP. ATP + UMP <=> ADP + UDP (R00158, EC 2.7.4.22). Catalysed by uridylate kinase: PA27867_2051.
2) UDP <=> UTP. ATP + UDP <=> ADP + UTP (R00156, EC 2.7.4.6). Catalysed by nucleoside-diphosphate kinase: PA27867_1955.
3) UTP => CTP. ATP + UTP + Ammonia <=> ADP + Orthophosphate + CTP (R00571, EC 6.3.4.2). Catalysed by CTP synthase: PA27867_1197. Alternatively: ATP + UTP + L-Glutamine + H2O <=> ADP + Orthophosphate + CTP + L-Glutamate (R00573, EC 6.3.4.2). Catalysed by CTP synthase: PA27867_1197.
4) CTP <=> CDP. ATP + CDP <=> ADP + CTP (R00570, EC 2.7.4.6). Catalysed by nucleoside-diphosphate kinase: PA27867_1955.

## Adenine ribonucleotide biosynthesis, IMP => ADP,ATP (module M00049, complete in this genome)
1) IMP => N6-(1,2-Dicarboxyethyl)-AMP. GTP + IMP + L-Aspartate <=> GDP + Orthophosphate + N6-(1,2-Dicarboxyethyl)-AMP (R01135, EC 6.3.4.4). Catalysed by adenylosuccinate synthase: PA27867_3243.
2) N6-(1,2-Dicarboxyethyl)-AMP => AMP. N6-(1,2-Dicarboxyethyl)-AMP <=> Fumarate + AMP (R01083, EC 4.3.2.2). Catalysed by adenylosuccinate lyase: PA27867_3800.
3) AMP <=> ADP. ATP + AMP <=> 2 ADP (R00127, EC 2.7.4.3). Catalysed by adenylate kinase: PA27867_2940.
4) ADP <=> ATP. ATP + NDP <=> ADP + Nucleoside triphosphate (R00331, EC 2.7.4.6). Catalysed by nucleoside-diphosphate kinase: PA27867_1955.

## Adenine ribonucleotide degradation, AMP => Urate (module M00958, partly present)
1) AMP => IMP. Reaction R00181. No gene is listed for this step.
2) IMP => Inosine. IMP + H2O <=> Inosine + Orthophosphate (R01126, EC 3.1.3.5). Catalysed by 5'-nucleotidase: PA27867_3259.
3) From the substrate of step 1: AMP => Adenosine. AMP + H2O <=> Adenosine + Orthophosphate (R00183, EC 3.1.3.5). Catalysed by 5'-nucleotidase: PA27867_3259.
4) Adenosine => Inosine. Adenosine + H2O <=> Inosine + Ammonia (R01560, EC 3.5.4.4). Catalysed by adenosine deaminase: PA27867_0600.
5) Inosine <=> Hypoxanthine. Inosine + Orthophosphate <=> Hypoxanthine + alpha-D-Ribose 1-phosphate (R01863, EC 2.4.2.1). Catalysed by purine-nucleoside phosphorylase: PA27867_0604.
6) Hypoxanthine => Xanthine. Reaction R01768 or R01769. No gene is listed for this step.
7) Xanthine => Urate. Reaction R02103 or R02107. No gene is listed for this step.

## Guanine ribonucleotide degradation, GMP => Urate (module M00959, partly present)
1) GMP => Guanosine. GMP + H2O <=> Guanosine + Orthophosphate (R01227, EC 3.1.3.5). Catalysed by 5'-nucleotidase: PA27867_3259.
2) Guanosine <=> Guanine. Guanosine + Orthophosphate <=> Guanine + alpha-D-Ribose 1-phosphate (R02147, EC 2.4.2.1). Catalysed by purine-nucleoside phosphorylase: PA27867_0604.
3) Guanine => Xanthine. Guanine + H2O <=> Xanthine + Ammonia (R01676, EC 3.5.4.3). Catalysed by guanine deaminase: PA27867_1467.
4) Xanthine => Urate. Reaction R02103 or R02107. No gene is listed for this step.

## Further reactions
  Adenine <=> AMP. AMP + Diphosphate <=> Adenine + 5-Phospho-alpha-D-ribose 1-diphosphate (R00190, EC 2.4.2.7). Catalysed by adenine phosphoribosyltransferase: PA27867_1551.
  Adenine => Hypoxanthine. Adenine + H2O <=> Hypoxanthine + Ammonia (R01244, EC 3.5.4.2). Catalysed by adenine deaminase: PA27867_0149, PA27867_1470.
  Hypoxanthine => IMP. IMP + Diphosphate <=> Hypoxanthine + 5-Phospho-alpha-D-ribose 1-diphosphate (R01132, EC 2.4.2.8). Catalysed by hypoxanthine phosphoribosyltransferase: PA27867_3149.
  GMP => IMP. IMP + Ammonia + NADP+ <=> GMP + NADPH + H+ (R01134, EC 1.7.1.7). Catalysed by GMP reductase: PA27867_0699.
  dGTP => Deoxyguanosine. dGTP + H2O <=> Deoxyguanosine + Triphosphate (R01856, EC 3.1.5.1). Catalysed by dGTPase: PA27867_1655.
  dGMP => Deoxyguanosine. dGMP + H2O <=> Deoxyguanosine + Orthophosphate (R01968, EC 3.1.3.5). Catalysed by 5'-nucleotidase: PA27867_3259.
  Deoxyguanosine <=> Guanine. Deoxyguanosine + Orthophosphate <=> Guanine + 2-Deoxy-D-ribose 1-phosphate (R01969, EC 2.4.2.1). Catalysed by purine-nucleoside phosphorylase: PA27867_0604.
  Guanine => GMP. GMP + Diphosphate <=> Guanine + 5-Phospho-alpha-D-ribose 1-diphosphate (R01229, EC 2.4.2.8). Catalysed by hypoxanthine phosphoribosyltransferase: PA27867_3149.
  dGMP <=> dGDP. ATP + dGMP <=> ADP + dGDP (R02090, EC 2.7.4.8). Catalysed by guanylate kinase: PA27867_1845.
  Uracil => UMP. UMP + Diphosphate <=> Uracil + 5-Phospho-alpha-D-ribose 1-diphosphate (R00966, EC 2.4.2.9). Catalysed by uracil phosphoribosyltransferase: PA27867_0220; pyrimidine operon attenuation protein / uracil phosphoribosyltransferase: PA27867_1852.
  UMP => Uridine. UMP + H2O <=> Uridine + Orthophosphate (R00963, EC 3.1.3.5). Catalysed by 5'-nucleotidase: PA27867_3259.
  Uridine <=> Uracil. Uridine + Orthophosphate <=> Uracil + alpha-D-Ribose 1-phosphate (R01876, EC 2.4.2.3). Catalysed by uridine phosphorylase: PA27867_0145.
  CMP => Cytidine. CMP + H2O <=> Cytidine + Orthophosphate (R00511, EC 3.1.3.5). Catalysed by 5'-nucleotidase: PA27867_3259.
  CMP <=> CDP. ATP + CMP <=> ADP + CDP (R00512, EC 2.7.4.25). Catalysed by CMP/dCMP kinase: PA27867_1206.
  Cytidine => Uridine. Cytidine + H2O <=> Uridine + Ammonia (R01878, EC 3.5.4.5). Catalysed by cytidine deaminase: PA27867_0597.
  dUMP => dUDP. ATP + dUMP <=> ADP + dUDP (R02098, EC 2.7.4.9). Catalysed by dTMP kinase: PA27867_0520.
  dUMP => Deoxyuridine. dUMP + H2O <=> Deoxyuridine + Orthophosphate (R02102, EC 3.1.3.5). Catalysed by 5'-nucleotidase: PA27867_3259.
  Deoxyuridine => dUMP. ATP + Deoxyuridine <=> ADP + dUMP (R02099, EC 2.7.1.21). Catalysed by thymidine kinase: PA27867_0474.
  dCMP => Deoxycytidine. dCMP + H2O <=> Deoxycytidine + Orthophosphate (R01664, EC 3.1.3.5). Catalysed by 5'-nucleotidase: PA27867_3259.
  dCMP <=> dCDP. ATP + dCMP <=> ADP + dCDP (R01665, EC 2.7.4.25). Catalysed by CMP/dCMP kinase: PA27867_1206.
  Deoxycytidine => Deoxyuridine. Deoxycytidine + H2O <=> Deoxyuridine + Ammonia (R02485, EC 3.5.4.5). Catalysed by cytidine deaminase: PA27867_0597.
  dCTP => dUTP. dCTP + H2O <=> dUTP + Ammonia (R02325, EC 3.5.4.13). Catalysed by dCTP deaminase: PA27867_3568.
  dTMP => Thymidine. dTMP + H2O <=> Thymidine + Orthophosphate (R01569, EC 3.1.3.5). Catalysed by 5'-nucleotidase: PA27867_3259.
  Thymidine => dTMP. ATP + Thymidine <=> ADP + dTMP (R01567, EC 2.7.1.21). Catalysed by thymidine kinase: PA27867_0474.
  Thymidine <=> Thymine. Thymidine + Orthophosphate <=> Thymine + 2-Deoxy-D-ribose 1-phosphate (R01570, EC 2.4.2.4). Catalysed by thymidine phosphorylase: PA27867_0598.
  dTTP => dTMP. dTTP + H2O <=> dTMP + Diphosphate (R11323, EC 3.6.1.-). Catalysed by nucleoside triphosphate pyrophosphatase: PA27867_0607.
  Adenosine <=> Adenine. Adenosine + Orthophosphate <=> Adenine + alpha-D-Ribose 1-phosphate (R01561, EC 2.4.2.1). Catalysed by purine-nucleoside phosphorylase: PA27867_0604.
  Xanthine => Xanthosine 5'-phosphate. Xanthosine 5'-phosphate + Diphosphate <=> Xanthine + 5-Phospho-alpha-D-ribose 1-diphosphate (R02142, EC 2.4.2.8). Catalysed by hypoxanthine phosphoribosyltransferase: PA27867_3149.
  Xanthosine 5'-phosphate => Xanthosine. Xanthosine 5'-phosphate + H2O <=> Xanthosine + Orthophosphate (R02719, EC 3.1.3.5). Catalysed by 5'-nucleotidase: PA27867_3259.
  Xanthosine <=> Xanthine. Xanthosine + Orthophosphate <=> Xanthine + alpha-D-Ribose 1-phosphate (R02297, EC 2.4.2.1). Catalysed by purine-nucleoside phosphorylase: PA27867_0604.
  ATP => dATP. ATP + Formate <=> dATP + CO2 + H2O (R11634, EC 1.1.98.6). Catalysed by ribonucleoside-triphosphate reductase (formate): PA27867_3565.
  GTP => dGTP. GTP + Formate <=> dGTP + CO2 + H2O (R11633, EC 1.1.98.6). Catalysed by ribonucleoside-triphosphate reductase (formate): PA27867_3565.
  UTP => UMP. UTP + H2O <=> UMP + Diphosphate (R00662, EC 3.6.1.-). Catalysed by nucleoside triphosphate pyrophosphatase: PA27867_0607.
  UTP => dUTP. UTP + Formate <=> dUTP + CO2 + H2O (R11635, EC 1.1.98.6). Catalysed by ribonucleoside-triphosphate reductase (formate): PA27867_3565.
  CTP => CMP. CTP + H2O <=> CMP + Diphosphate (R00515, EC 3.6.1.-). Catalysed by nucleoside triphosphate pyrophosphatase: PA27867_0607.
  CTP => dCTP. CTP + Formate <=> dCTP + CO2 + H2O (R11636, EC 1.1.98.6). Catalysed by ribonucleoside-triphosphate reductase (formate): PA27867_3565.
  XTP => Xanthosine 5'-phosphate. XTP + H2O <=> Xanthosine 5'-phosphate + Diphosphate (R02720, EC 3.6.1.66). Catalysed by XTP/dITP diphosphohydrolase: PA27867_0940.
  dIDP <=> dITP. ATP + dIDP <=> ADP + dITP (R03530, EC 2.7.4.6). Catalysed by nucleoside-diphosphate kinase: PA27867_1955.
  dITP => 2'-Deoxyinosine 5'-phosphate. dITP + H2O <=> 2'-Deoxyinosine 5'-phosphate + Diphosphate (R03531, EC 3.6.1.66). Catalysed by XTP/dITP diphosphohydrolase: PA27867_0940.
  2'-Deoxyinosine 5'-phosphate => Deoxyinosine. 2'-Deoxyinosine 5'-phosphate + H2O <=> Deoxyinosine + Orthophosphate (R12958, EC 3.1.3.5). Catalysed by 5'-nucleotidase: PA27867_3259.
  Deoxyinosine <=> Hypoxanthine. Deoxyinosine + Orthophosphate <=> Hypoxanthine + 2-Deoxy-D-ribose 1-phosphate (R02748, EC 2.4.2.1). Catalysed by purine-nucleoside phosphorylase: PA27867_0604.
  IDP <=> ITP. ATP + IDP <=> ADP + ITP (R00722, EC 2.7.4.6). Catalysed by nucleoside-diphosphate kinase: PA27867_1955.
  dAMP <=> dADP. ATP + dAMP <=> ADP + dADP (R01547, EC 2.7.4.3). Catalysed by adenylate kinase: PA27867_2940.
  dAMP => Deoxyadenosine. dAMP + H2O <=> Deoxyadenosine + Orthophosphate (R02088, EC 3.1.3.5). Catalysed by 5'-nucleotidase: PA27867_3259.
  Deoxyadenosine => Deoxyinosine. Deoxyadenosine + H2O <=> Deoxyinosine + Ammonia (R02556, EC 3.5.4.4). Catalysed by adenosine deaminase: PA27867_0600.
  Deoxyadenosine <=> Adenine. Deoxyadenosine + Orthophosphate <=> Adenine + 2-Deoxy-D-ribose 1-phosphate (R02557, EC 2.4.2.1). Catalysed by purine-nucleoside phosphorylase: PA27867_0604.

## Modules complete in this genome
  Adenine ribonucleotide biosynthesis, IMP => ADP,ATP (M00049)
  Guanine ribonucleotide biosynthesis, IMP => GDP,GTP (M00050)
  Pyrimidine ribonucleotide biosynthesis, UMP => UDP/UTP,CDP/CTP (M00052)
  Deoxyribonucleotide biosynthesis, ADP/GDP/CDP/UDP => dATP/dGTP/dCTP/dUTP (M00053)
  Pyrimidine deoxyribonucleotide biosynthesis, UDP => dTTP (M00938)
